AGORA2 Mobiluncus mulieris ATCC 35243: Ubiquinone and other terpenoid-quinone biosynthesis
Organism: Mobiluncus mulieris ATCC 35243
18 reactions and 5 genes.
Reactions are grouped by the subsystem they have in other AGORA2 strains.

1. Hydroxybenzoate octaprenyltransferase (HBZOPT), EC 2.5.1.39
   4-hydroxybenzoate + all-trans-Octaprenyl diphosphate → 3-Octaprenyl-4-hydroxybenzoate + Diphosphate  (cytoplasm)

2. Octaprenyl-hydroxybenzoate decarboxylase (OPHBDC), EC 4.1.1.-
   3-Octaprenyl-4-hydroxybenzoate + H+ → 2-Octaprenylphenol + CO2  (cytoplasm)

3. 2-Octaprenylphenol hydroxylase (anaerobic) (OPHHX3)
   2-Octaprenylphenol + 2 ATP + 3 H2O + NAD+ → 2-Octaprenyl-6-hydroxyphenol + 2 ADP + 3 H+ + NADH + 2 phosphate  (cytoplasm)

4. 2-octaprenyl-6-hydroxyphenol methylase (OHPHM), EC 2.1.1.222, 2.1.1.64
   2-Octaprenyl-6-hydroxyphenol + S-Adenosyl-L-methionine → 2-Octaprenyl-6-methoxyphenol + S-Adenosyl-L-homocysteine + H+  (cytoplasm)

5. 2-octaprenyl-6-methoxyphenol hydroxylase (anaerobic) (OMPHHX3), EC 1.14.13.-
   2-Octaprenyl-6-methoxyphenol + 2 ATP + 3 H2O + NAD+ → 2-Octaprenyl-6-methoxy-1,4-benzoquinol + 2 ADP + 3 H+ + NADH + 2 phosphate  (cytoplasm)

6. 2-Octaprenyl-6-methoxy-benzoquinol methylase (OMBZLM), EC 2.1.1.201
   2-Octaprenyl-6-methoxy-1,4-benzoquinol + S-Adenosyl-L-methionine → 2-Octaprenyl-3-methyl-6-methoxy- 1,4-benzoquinol + S-Adenosyl-L-homocysteine + H+  (cytoplasm)

7. 2-Octaprenyl-3-methyl-6-methoxy-1,4-benzoquinol hydroxylase (anaerobic) (OMMBLHX3), EC 1.14.13.-
   2-Octaprenyl-3-methyl-6-methoxy- 1,4-benzoquinol + 2 ATP + 3 H2O + NAD+ → 2-Octaprenyl-3-methyl-5-hydroxy-6-methoxy-1,4-benzoquinol + 2 ADP + 3 H+ + NADH + 2 phosphate  (cytoplasm)

8. 3-Dimethylubiquinonol 3-methyltransferase (DMQMT), EC 2.1.1.64
   2-Octaprenyl-3-methyl-5-hydroxy-6-methoxy-1,4-benzoquinol + S-Adenosyl-L-methionine → S-Adenosyl-L-homocysteine + H+ + Ubiquinol-8  (cytoplasm)

9. S-adenosylmethione:2-demthylmenaquinone methyltransferase (menaquinone 7), reversed (AMMQT7rev), EC 2.1.1.163
   S-Adenosyl-L-homocysteine + H+ + Menaquinone 7 → 2-Demethylmenaquinone 7 + S-Adenosyl-L-methionine  (cytoplasm)

10. 1,4-dihydroxy-2-naphthoate polyprenyltransferase (DHNAOT7), EC 2.5.1.74
   2-Demethylmenaquinone 7 + CO2 + NADH + Diphosphate → 1,4-Dihydroxy-2-naphthoate + all-trans-Heptaprenyl diphosphate + NAD+  (cytoplasm)

11. 1,4-dihydroxy-2-naphthoate octaprenyltransferase (DHNAOT4), EC 2.5.1.74
   1,4-Dihydroxy-2-naphthoate + H+ + all-trans-Octaprenyl diphosphate → 2-Demethylmenaquinol 8 + CO2 + Diphosphate  (cytoplasm)

12. S-adenosylmethione:2-demthylmenaquinole methyltransferase (menaquinone 8) (AMMQLT8), EC 2.1.1.163
   2-Demethylmenaquinol 8 + S-Adenosyl-L-methionine → S-Adenosyl-L-homocysteine + H+ + Menaquinol 8  (cytoplasm)

13. isochorismate synthase (ICHORS), EC 5.4.99.6
   chorismate ⇌ Isochorismate  (cytoplasm)
   Genes: HMPREF0577_RS00175 or HMPREF0577_RS00175

14. 2-succinyl-5-enolpyruvyl-6-hydroxy-3-cyclohexene-1-carboxylic-acid synthase (SEPHCHS), EC 2.2.1.9
   2-Oxoglutarate + H+ + Isochorismate → 2-Succinyl-5-enolpyruvyl-6-hydroxy-3-cyclohexene-1-carboxylate + CO2  (cytoplasm)
   Genes: HMPREF0577_RS00160

15. O-succinylbenzoate-CoA synthase (SUCBZS), EC 4.2.1.-
   2-Succinyl-6-hydroxy-2,4-cyclohexadiene-1-carboxylate → H2O + o-Succinylbenzoate  (cytoplasm)
   Genes: HMPREF0577_RS00145

16. o-succinylbenzoate-CoA ligase (SUCBZL), EC 6.2.1.26
   ATP + CoA + o-Succinylbenzoate → AMP + Diphosphate + O-Succinylbenzoyl-CoA  (cytoplasm)
   Genes: HMPREF0577_RS00125

17. 1,4-dihydroxy-2-naphthoyl-CoA synthase (DHNAS)
   H+ + O-Succinylbenzoyl-CoA → 1,4-Dihydroxy-2-naphthoyl-CoA + H2O  (cytoplasm)
   Genes: HMPREF0577_RS00135

18. naphthoate synthase (NPHS), EC 4.1.3.36
   O-Succinylbenzoyl-CoA → CoA + 1,4-Dihydroxy-2-naphthoate  (cytoplasm)
   Genes: HMPREF0577_RS00135

Genes: HMPREF0577_RS00135, HMPREF0577_RS00175, HMPREF0577_RS00160, HMPREF0577_RS00125, HMPREF0577_RS00145